Glycine, serine, alanine, and threonine metabolism in Acinetobacter baumannii UMB001
Subsystem of AGORA2 Acinetobacter baumannii UMB001, a genome-scale metabolic model of Acinetobacter baumannii UMB001, version 2.01. It holds 21 reactions and 26 genes.

1. Aminoacetone:Oxygen Oxidoreductase (Deaminating) (Flavin-Containing), EC 1.4.3.21, 1.4.3.4, 1.4.3.6
   ammonioacetone + H2O + O2 → Hydrogen peroxide + methylglyoxal + Ammonium  (cytosol)
   Genes: UMB001_RS0115470

2. aspartate kinase, irreversible
   L-aspartate + ATP → 4-Phospho-L-aspartate + ADP  (cytosol)
   Genes: 933263.3.947.peg

3. aspartate-semialdehyde dehydrogenase, EC 1.2.1.11
   L-Aspartate 4-semialdehyde + NADP+ + phosphate ⇌ 4-Phospho-L-aspartate + H+ + NADPH  (cytosol)
   Genes: 933263.3.391_2.peg

4. choline dehydrogenase, EC 1.1.1.-, 1.1.1.1
   Choline + NAD+ → betaine aldehyde + H+ + NADH  (cytosol)
   Genes: UMB001_RS0102865

5. betaine-aldehyde dehydrogenase, EC 1.2.1.8
   betaine aldehyde + H2O + NAD+ → glycine betaine + 2 H+ + NADH  (cytosol)
   Genes: UMB001_RS0102860

6. betaine-aldehyde dehydrogenase, EC 1.2.1.8
   betaine aldehyde + H2O + NADP+ → glycine betaine + 2 H+ + NADPH  (cytosol)
   Genes: UMB001_RS0102860

7. pro-D[c]:oxygen oxidoreductase (deaminating), EC 1.4.3.3
   O2 + D-proline → 1-pyrroline-2-carboxylate + Hydrogen peroxide + H+  (cytosol)
   Genes: UMB001_RS0107440

8. glycerate dehydrogenase, EC 1.1.1.29
   H+ + 3-hydroxypyruvate + NADH ⇌ D-glycerate + NAD+  (cytosol)
   Genes: UMB001_RS0104170

9. Glycerate dehydrogenase (NADP), EC 1.1.1.79, 1.1.1.81
   H+ + 3-hydroxypyruvate + NADPH ⇌ D-glycerate + NADP+  (cytosol)
   Genes: UMB001_RS0104170

10. homoserine dehydrogenase (NADH), EC 1.1.1.3
   L-homoserine + NAD+ ⇌ L-Aspartate 4-semialdehyde + H+ + NADH  (cytosol)
   Genes: 933263.3.1041.peg or 933263.3.2173.peg

11. homoserine dehydrogenase (NADPH), EC 1.1.1.3
   L-homoserine + NADP+ ⇌ L-Aspartate 4-semialdehyde + H+ + NADPH  (cytosol)
   Genes: 933263.3.1041.peg or 933263.3.2173.peg

12. homoserine kinase, EC 2.7.1.39
   ATP + L-homoserine → ADP + H+ + O-phosphonato-L-homoserine(2-)  (cytosol)
   Genes: 933263.3.1641_6.peg or 933263.3.2845_6.peg

13. Threonine Synthase, EC 4.2.3.1
   H2O + O-phosphonato-L-homoserine(2-) → phosphate + L-threonine  (cytosol)
   Genes: 933263.3.1042.peg

14. L-Threonine Deaminase, EC 4.3.1.19
   L-threonine → 2-Oxobutanoate + Ammonium  (cytosol)
   Genes: 933263.3.1660_2.peg or 933263.3.3229_3.peg or 933263.3.3429_2.peg or 933263.3.3430_2.peg

15. 3-Phospho-D-glycerateNAD+ 2-oxidoreductase, EC 1.1.1.95
   3-Phospho-D-glycerate + NAD+ ⇌ 3-phosphonatooxypyruvate(3-) + H+ + NADH  (cytosol)
   Genes: 933263.3.2672.peg

16. Phosphoserine Transaminase, EC 2.6.1.52
   3-phosphonatooxypyruvate(3-) + L-glutamate → 2-Oxoglutarate + O-Phospho-L-serine  (cytosol)
   Genes: 933263.3.164_2.peg

17. Phosphoserine Phosphatase (L-Serine), EC 3.1.3.3
   H2O + O-Phospho-L-serine → phosphate + L-serine  (cytosol)
   Genes: 933263.3.2361_4.peg or 933263.3.249_4.peg or 933263.3.408_4.peg or 933263.3.76_4.peg

18. Glycine Hydroxymethyltransferase, Reversible, EC 2.1.2.1
   L-serine + 5,6,7,8-Tetrahydrofolate ⇌ Glycine + H2O + 5,10-Methylenetetrahydrofolate  (cytosol)
   Genes: 933263.3.900.peg

19. glycine-cleavage complex, EC 1.4.4.2
   Glycine + H+ + Lipoylprotein → S-Aminomethyldihydrolipoylprotein + CO2  (cytosol)
   Genes: UMB001_RS20550

20. glycine cleavage complex, EC 2.1.2.10
   S-Aminomethyldihydrolipoylprotein + 5,6,7,8-Tetrahydrofolate → Dihydrolipolprotein + 5,10-Methylenetetrahydrofolate + Ammonium  (cytosol)
   Genes: unknown gene and UMB001_RS0111260

21. glycine-cleavage complex, EC 1.8.1.4
   Dihydrolipolprotein + NAD+ → H+ + Lipoylprotein + NADH  (cytosol)
   Genes: UMB001_RS0119365 or (UMB001_RS0111260 and UMB001_RS20550) or (UMB001_RS0111260 and unknown genes